A KEGG organism pathway
Organism: Bacillus sp. FCW2 (Prokaryotes > Bacteria > Bacilli > Bacillus)
Genes are placed on KEGG's reference pathway by orthology. The organism may not use every step.
Only part of this genome's gene assignments is listed here.

Reactions
- Phenylpyruvate <=> L-Phenylalanine. L-Phenylalanine + 2-Oxoglutarate <=> Phenylpyruvate + L-Glutamate (R00694, EC 2.6.1.1, 2.6.1.9). Catalysed by aspartate aminotransferase: K3G25_07215; histidinol-phosphate aminotransferase: hisC (K3G25_07085).
- D-Phenylalanine <=> Phenylpyruvate. D-Phenylalanine + 2-Oxoglutarate <=> Phenylpyruvate + D-Glutamate (R01582, EC 2.6.1.21). Catalysed by D-alanine transaminase: dat (K3G25_00510).

This pathway is Phenylalanine metabolism - Bacillus sp. FCW2.
KEGG pathway bafc00360
Class: Metabolism > Amino acid metabolism
